spheroidene and spheroidenone biosynthesis in Stanieria cyanosphaera
Subsystem of Stanieria-Cyanosphaera (paromita98/RECONSTRUCTION-OF-GENOME-SCALE-METABOLIC-MODEL), a genome-scale metabolic model of Stanieria cyanosphaera. It holds 8 reactions and 1 gene.

1. lycopene hydro-lyase (1-hydroxy-1,2-dihydrolycopene-forming), EC 4.2.1.131
   H2O + gamma-Carotene → 1'-Hydroxy-gamma-carotene  (cytosol)
   Genes: NC_019748_1_2603259_2602465

2. lycopene hydro-lyase (1-hydroxy-1,2-dihydrolycopene-forming), EC 4.2.1.131
   H2O + Lycopene → Rhodopin  (cytosol)
   Genes: NC_019748_1_2603259_2602465

3. lycopene hydro-lyase (1-hydroxy-1,2-dihydrolycopene-forming), EC 4.2.1.131
   H2O + Anhydrorhodovibrin ⇌ Rhodovibrin  (cytosol)
   Genes: NC_019748_1_2603259_2602465

4. lycopene hydro-lyase (1-hydroxy-1,2-dihydrolycopene-forming), EC 4.2.1.131
   H2O + 3,4-Dihydroanhydrorhodovibrin ⇌ 3',4'-Dihydrorhodovibrin  (cytosol)
   Genes: NC_019748_1_2603259_2602465

5. lycopene hydro-lyase (1-hydroxy-1,2-dihydrolycopene-forming), EC 4.2.1.131
   H2O + Neurosporene → Chloroxanthin  (cytosol)
   Genes: NC_019748_1_2603259_2602465

6. lycopene hydro-lyase (1-hydroxy-1,2-dihydrolycopene-forming), EC 4.2.1.131
   H2O + Spheroidene ⇌ Hydroxyspheroidene  (cytosol)
   Genes: NC_019748_1_2603259_2602465

7. lycopene hydro-lyase (1-hydroxy-1,2-dihydrolycopene-forming), EC 4.2.1.131
   H2O + Spheroidenone ⇌ Hydroxyspheroidenone  (cytosol)
   Genes: NC_019748_1_2603259_2602465

8. lycopene hydro-lyase (1-hydroxy-1,2-dihydrolycopene-forming), EC 4.2.1.131
   H2O + Chlorobactene → Hydroxychlorobactene  (cytosol)
   Genes: NC_019748_1_2603259_2602465